One subsystem of Gut microbiome atlas model msp_1011, a genome-scale metabolic model of [Clostridium] sp. CAG:557 (metagenomic species pangenome msp_1011): 10 reactions.
The model file names no subsystems; reactions are grouped by the subsystem or pathway that their identifiers have in BiGG, VMH, KEGG or MetaCyc, so a group may be only a fragment of its pathway.

1. L-2-Aminoadipate:2-oxoglutarate aminotransferase, EC 2.6.1.39
   2-Oxoglutarate + L-2-Aminoadipate ⇌ L-Glutamate + 2-Oxoadipate  (cytosol)

2. Acetyl-L,L-diaminopimelate aminotransferase, EC 2.6.1.-
   2-Oxoglutarate + N-acetyl-LL-2,6-diaminopimelate ⇌ L-Glutamate + L-2-Acetamido-6-oxopimelate  (cytosol)

3. Acetyl-CoA:L-2,3,4,5-tetrahydrodipicolinate N2-acetyltransferase, EC 2.3.1.89
   H2O + Acetyl-CoA + tetrahydrodipicolinate ⇌ CoA + L-2-Acetamido-6-oxopimelate  (cytosol)

4. N6-Acetyl-LL-2,6-diaminoheptanedioate amidohydrolase, EC 3.5.1.47
   H2O + N-acetyl-LL-2,6-diaminopimelate → Acetate + LL-2,6-Diaminopimelate  (cytosol)

5. LL-2,6-Diaminoheptanedioate 2-epimerase, EC 5.1.1.7
   LL-2,6-Diaminopimelate ⇌ meso-2,6-Diaminopimelate  (cytosol)

6. UDP-N-acetylmuramoyl-L-alanyl-D-glutamate:meso-2,6-, EC 6.3.2.13
   ATP + meso-2,6-Diaminopimelate + UDP-N-acetylmuramoyl-L-alanyl-D-glutamate → ADP + Phosphate + H+ + UDP-N-acetylmuramoyl-L-alanyl-D-gamma-glutamyl-meso-2-6-diaminopimelate  (cytosol)

7. UDP-N-acetylmuramoyl-L-alanyl-D-glutamyl-meso-2,6-, EC 6.3.2.10, 6.3.2.15
   ATP + Ala-Ala + UDP-N-acetylmuramoyl-L-alanyl-D-gamma-glutamyl-meso-2-6-diaminopimelate → ADP + Phosphate + H+ + UDP-N-acetylmuramoyl-L-alanyl-D-glutamyl-6-carboxy-L-lysyl-D-alanyl- D-alanine  (cytosol)

8. LL-2,6-diaminoheptanedioate:2-oxoglutarate aminotransferase, EC 2.6.1.83
   2-Oxoglutarate + LL-2,6-Diaminopimelate → H2O + L-Glutamate + H+ + tetrahydrodipicolinate  (cytosol)

9. 2,3,4,5-Tetrahydrodipicolinate:NAD+ oxidoreductase, EC 1.3.1.26
   NAD + tetrahydrodipicolinate ⇌ NADH + H+ + Dihydrodipicolinate  (cytosol)

10. 2,3,4,5-Tetrahydrodipicolinate:NADP+ oxidoreductase, EC 1.3.1.26
   NADP + tetrahydrodipicolinate ⇌ NADPH + H+ + Dihydrodipicolinate  (cytosol)

Subsystem: Lysine biosynthesis